626369.3 (emmamglass/ProbioticsAndWomensHealth): Chlorocyclohexane and chlorobenzene degradation
Organism: Granulicatella elegans ATCC 700633
7 reactions and 5 genes.
The model file names no subsystems; reactions are grouped by the subsystem or pathway that their identifiers have in BiGG, VMH, KEGG or MetaCyc, so a group may be only a fragment of its pathway.
Identifiers like samy:DB32_001137 are KEGG genes, often of other species, which seem to stand in for this genome's matching genes.

1. 4-carboxymethylenebut-2-en-4-olide lactonohydrolase (rxn38509_c), EC 3.1.1.45
   trans-4-Carboxymethylenebut-2-en-4-olide + H2O <-> Maleylacetate + H+  (cytosol)
   Genes: samy:DB32_001137

2. 4-Carboxymethylenebut-2-en-4-olide lactonohydrolase (rxn38059_c), EC 3.1.1.45
   4-Carboxymethylenebut-2-en-4-olide + H2O <-> H+ + Maleylacetate  (cytosol)
   Genes: samy:DB32_001137

3. 4-carboxymethylenebut-2-en-4-olide lactonohydrolase (rxn04650_c), EC 3.1.1.45
   2,5-Dichloro-carboxymethylenebut-2-en-4-olide + H2O -> 2,5-Dichloro-4-oxohex-2-enedioate + H+  (cytosol)
   Genes: samy:DB32_001137

4. 2,3,5-trichlorodienelactone lactonohydrolase (rxn15998_c), EC 3.1.1.45
   2,3,5-Trichlorodienelactone + H2O -> 2,3,5-Trichloromaleylacetate + H+  (cytosol)
   Genes: samy:DB32_001137

5. Protoanemonin lactonohydrolase (rxn03800_c), EC 3.1.1.45
   Protoanemonin + H2O <-> cis-Acetylacrylate + H+  (cytosol)
   Genes: samy:DB32_001137

6. Chloroacetic acid halidohydrolase (rxn03599_c), EC 3.8.1.2, 3.8.1.3
   Chloroacetic acid + H2O <-> Cl- + H+ + Glycolate  (cytosol)
   Genes: cml:BN424_726 or mpz:Marpi_2116

7. rxn03706 (rxn03706_c), EC 1.13.11.2
   4-Chlorocatechol + O2 -> 5-Chloro-2-hydroxymuconic semialdehyde + H+  (cytosol)
   Genes: ssk:SSUD12_1639 or jpo:G7058_00990